One subsystem of ec042 (PaulineGHG/aucomana), a genome-scale metabolic model of an organism or community that the file does not name: 5 reactions and 5 genes.

reaction | equation | compartment | EC | gene rule | PMID
2-isopropylmalate synthase | 3-methyl-2-oxobutanoate + H2O + acetyl-CoA -> H+ + (2S)-2-isopropylmalate + CoA | cytosol | - | EC042_0077 | -
3-isopropylmalate dehydratase | 2-isopropylmaleate + H2O <-> (2S)-2-isopropylmalate | cytosol | - | (EC042_0074) or (EC042_0075) | -
3-isopropylmalate dehydrogenase | (2R,3S)-3-isopropylmalate + NAD+ -> (2S)-2-isopropyl-3-oxosuccinate + NADH + H+ | cytosol | - | (EC042_2993) or (EC042_0076) | -
2-Oxo-4-methyl-3-carboxypentanoate decarboxylation | H+ + (2S)-2-isopropyl-3-oxosuccinate -> 4-methyl-2-oxopentanoate + CO2 | cytosol | - | - | -
3-isopropylmalate dehydratase | (2R,3S)-3-isopropylmalate <-> 2-isopropylmaleate + H2O | cytosol | - | (EC042_0075) or (EC042_0074) | -

Genes: EC042_0077, EC042_2993, EC042_0076, EC042_0074, EC042_0075

Subsystem: 3-methylbutanol biosynthesis (engineered)